Cardiolipin Biosynthesis CL(18:1(9Z)/20:3(11Z,14Z,17Z)/14:0/22:6(4Z,7Z,10Z,13Z,16Z,19Z)) (PW298416)

Organism: Mus musculus
Category: Metabolic
Propagated by homology from PW217045

Reactions among these elements:
1. Dihydroxyacetone phosphate + NADH => Glycerol 3-phosphate + NAD; catalysed by Glycerol-3-phosphate dehydrogenase [NAD(+)], cytoplasmic (Gpd1)
2. Oleoyl-CoA + Glycerol 3-phosphate => Coenzyme A + LysoPA(18:1(9Z)/0:0); catalysed by Glycerol-3-phosphate acyltransferase (Gpam), glycerol-3-phosphate acyltransferase

Proteins:
Glycerol-3-phosphate dehydrogenase [NAD(+)], cytoplasmic (Gpd1, P13707); Glycerol-3-phosphate dehydrogenase [NAD(+)], cytoplasmic (Gpd1, Q5DTS5); 1-Acyl-sn-glycerol-3-phosphate acyltransferase epsilon (Agpat5, Q9D1E8); 1-acyl-sn-glycerol-3-phosphate acyltransferase epsilon (Agpat5, Q8CGN6); Phosphatidate cytidylyltransferase 2 (Cds2, Q99L43); Phosphatidate cytidylyltransferase 2 (Cds2, Q6NSU1); CDP-diacylglycerol--glycerol-3-phosphate 3-phosphatidyltransferase, mitochondrial (Pgs1, Q8BHF7); CDP-diacylglycerol--glycerol-3-phosphate 3-phosphatidyltransferase, mitochondrial (Pgs1, Q8R4R7); Phosphatidylglycerophosphatase and protein-tyrosine phosphatase 1 (Ptpmt1, Q66GT5); Phosphatidylglycerophosphatase and protein-tyrosine phosphatase 1 (Ptpmt1, Q9D622); Glycerol-3-phosphate acyltransferase; Cardiolipin synthase

Genes in the diagram:
Gpam, Crls1

Metabolites:
Coenzyme A; Cytidine monophosphate; Cytidine triphosphate; Dihydroxyacetone phosphate; Eicosatrienoyl-CoA; Glycerol 3-phosphate; Hydrogen Ion; LysoPA(18:1(9Z)/0:0); NAD; NADH; Oleoyl-CoA; PG(16:0/16:0); Phosphate; Pyrophosphate; Water

Summary:
Cardiolipin (CL) is an important component of the inner mitochondrial membrane where it constitutes about 20% of the total lipid composition. It is essential for the optimal function of numerous enzymes that are involved in mitochondrial energy metabolism (Wikipedia). Cardiolipin biosynthesis occurs mainly in the mitochondria, but there also exists an alternative synthesis route for CDP-diacylglycerol that takes place in the endoplasmic reticulum. This second route may supplement this pathway. All membrane-localized enzymes are coloured dark green in the image. First, dihydroxyacetone phosphate (or glycerone phosphate) from glycolysis is used by the cytosolic enzyme glycerol-3-phosphate dehydrogenase [NAD(+)] to synthesize sn-glycerol 3-phosphate. Second, the mitochondrial outer membrane enzyme glycerol-3-phosphate acyltransferase esterifies an acyl-group to the sn-1 position of sn-glycerol 3-phosphate to form 1-acyl-sn-glycerol 3-phosphate (lysophosphatidic acid or LPA). Third, the enzyme 1-acyl-sn-glycerol-3-phosphate acyltransferase converts LPA into phosphatidic acid (PA or 1,2-diacyl-sn-glycerol 3-phosphate) by esterifying an acyl-group to the sn-2 position of the glycerol backbone. PA is then transferred to the inner mitochondrial membrane to continue cardiolipin synthesis. Fourth, magnesium-dependent phosphatidate cytidylyltransferase catalyzes the conversion of PA into CDP-diacylglycerol. Fifth, CDP-diacylglycerol--glycerol-3-phosphate 3-phosphatidyltransferase synthesizes phosphatidylglycerophosphate (PGP). Sixth, phosphatidylglycerophosphatase and protein-tyrosine phosphatase dephosphorylates PGP to form phosphatidylglycerol (PG). Last, cardiolipin synthase catalyzes the synthesis of cardiolipin by transferring a phosphatidyl group from a second CDP-diacylglycerol to PG. It requires a divalent metal cation cofactor.